AGORA2 Enterococcus faecium UAA1007: Transport, extracellular
Organism: Enterococcus faecium UAA1007
158 reactions and 183 genes.

1. 1,2 diacylglycerol transport (extracellular to cytoplasm, n-C18:0)
   1,2-Diacyl-sn-glycerol (dioctadecanoyl, n-C18:0) [extracellular space] → 1,2-Diacyl-sn-glycerol (dioctadecanoyl, n-C18:0) [cytosol]

2. 1,5-Diaminopentane (cadaverine) export
   1,5-Diaminopentane [cytosol] → 1,5-Diaminopentane [extracellular space]

3. 2-Oxobutanoate transport via proton symport, reversible
   2-Oxobutanoate [extracellular space] + proton [extracellular space] ⇌ 2-Oxobutanoate [cytosol] + proton [cytosol]

4. Acetaldehyde Reversible Transport
   Acetaldehyde [extracellular space] ⇌ Acetaldehyde [cytosol]

5. N-acetylglucosamine transport via proton symport irreversible
   N-acetyl-D-glucosamine [extracellular space] + proton [extracellular space] → N-acetyl-D-glucosamine [cytosol] + proton [cytosol]

6. N-Acetyl-D-glucosamine transport via PEP:Pyr PTS, EC 2.7.1.69
   N-acetyl-D-glucosamine [extracellular space] + Phosphoenolpyruvate [cytosol] → N-acetyl-D-glucosamine 6-phosphate(2-) [cytosol] + Pyruvate [cytosol]
   Genes: U9M_RS15175 and unknown gene and (U9M_RS08245 or U9M_RS12130) and (U9M_RS12130 or U9M_RS08245)

7. R acetoin diffusion
   (R)-Acetoin [extracellular space] ⇌ (R)-Acetoin [cytosol]

8. acetate transporter
   Acetate [extracellular space] ⇌ Acetate [cytosol]

9. Adenosine Transport Cnt3
   Adenosine [extracellular space] + proton [extracellular space] ⇌ Adenosine [cytosol] + proton [cytosol]

10. Adenosylcobalamin transport via ABC system
   Adenosylcobalamin [extracellular space] + ATP [cytosol] + Water [cytosol] → Adenosylcobalamin [cytosol] + ADP [cytosol] + proton [cytosol] + hydrogenphosphate [cytosol]
   Genes: 1158545.3.1019_58.peg

11. L-alanyl-L-aspartate transport via ABC system
   L-alanyl-L-aspartate [extracellular space] + ATP [cytosol] + Water [cytosol] → ADP [cytosol] + L-alanyl-L-aspartate [cytosol] + proton [cytosol] + hydrogenphosphate [cytosol]
   Genes: (U9M_RS03970 or U9M_RS05890) or (U9M_RS03980 or U9M_RS05900) or (U9M_RS03975 or U9M_RS05885) or (U9M_RS05905 or U9M_RS03995 or U9M_RS05260)

12. L-alanyl-L-glutamine transport via ABC system
   L-alanyl-L-glutamine [extracellular space] + ATP [cytosol] + Water [cytosol] → ADP [cytosol] + L-alanyl-L-glutamine [cytosol] + proton [cytosol] + hydrogenphosphate [cytosol]
   Genes: (U9M_RS05890 or U9M_RS03970) or (U9M_RS03980 or U9M_RS05900) or (U9M_RS05885 or U9M_RS03975) or (U9M_RS03995 or U9M_RS05260 or U9M_RS05905)

13. L-alanyl-L-glutamate transport via ABC system
   L-alanyl-L-glutamate [extracellular space] + ATP [cytosol] + Water [cytosol] → ADP [cytosol] + L-alanyl-L-glutamate [cytosol] + proton [cytosol] + hydrogenphosphate [cytosol]
   Genes: (U9M_RS03970 or U9M_RS05890) or (U9M_RS03980 or U9M_RS05900) or (U9M_RS05885 or U9M_RS03975) or (U9M_RS05905 or U9M_RS03995 or U9M_RS05260)

14. L-alanylglycine transport via ABC system
   L-alanylglycine [extracellular space] + ATP [cytosol] + Water [cytosol] → ADP [cytosol] + L-alanylglycine [cytosol] + proton [cytosol] + hydrogenphosphate [cytosol]
   Genes: (U9M_RS03970 or U9M_RS05890) or (U9M_RS05900 or U9M_RS03980) or (U9M_RS05885 or U9M_RS03975) or (U9M_RS05905 or U9M_RS05260 or U9M_RS03995)

15. L-alanyl-L-histidine transport via ABC system
   L-alanyl-L-histidine [extracellular space] + ATP [cytosol] + Water [cytosol] → ADP [cytosol] + L-alanyl-L-histidine [cytosol] + proton [cytosol] + hydrogenphosphate [cytosol]
   Genes: (U9M_RS03970 or U9M_RS05890) or (U9M_RS05900 or U9M_RS03980) or (U9M_RS05885 or U9M_RS03975) or (U9M_RS05260 or U9M_RS03995 or U9M_RS05905)

16. L-alanyl-L-leucine transport via ABC system
   L-alanyl-L-leucine [extracellular space] + ATP [cytosol] + Water [cytosol] → ADP [cytosol] + L-alanyl-L-leucine [cytosol] + proton [cytosol] + hydrogenphosphate [cytosol]
   Genes: (U9M_RS03970 or U9M_RS05890) or (U9M_RS03980 or U9M_RS05900) or (U9M_RS03975 or U9M_RS05885) or (U9M_RS03995 or U9M_RS05260 or U9M_RS05905)

17. Transport of Alanine via Pat4
   L-alanine [extracellular space] ⇌ L-alanine [cytosol]
   Genes: 1158545.3.197.peg or 1158545.3.324.peg or 1158545.3.2342.peg

18. L-alanyl-L-threonine transport via ABC system
   L-alanyl-L-threonine [extracellular space] + ATP [cytosol] + Water [cytosol] → ADP [cytosol] + L-alanyl-L-threonine [cytosol] + proton [cytosol] + hydrogenphosphate [cytosol]
   Genes: (U9M_RS05890 or U9M_RS03970) or (U9M_RS05900 or U9M_RS03980) or (U9M_RS03975 or U9M_RS05885) or (U9M_RS05905 or U9M_RS05260 or U9M_RS03995)

19. arbutin transport via PEP:Pyr PTS
   Arbutin [extracellular space] + Phosphoenolpyruvate [cytosol] → Arbutin 6-phosphate [cytosol] + Pyruvate [cytosol]
   Genes: (U9M_RS13235 or U9M_RS06900 or U9M_RS16945) and unknown gene and U9M_RS15175 and (U9M_RS13235 or U9M_RS06900 or U9M_RS16945) and (U9M_RS13235 or U9M_RS06900 or U9M_RS16945)

20. L-arabinose transport via ABC system, EC 3.6.3.17
   L-arabinose [extracellular space] + ATP [cytosol] + Water [cytosol] → ADP [cytosol] + L-arabinose [cytosol] + proton [cytosol] + hydrogenphosphate [cytosol]
   Genes: (U9M_RS07885 and U9M_RS07890 and U9M_RS07880) or U9M_RS03920 or U9M_RS11130 or U9M_RS11125 or U9M_RS11120

21. L-arabinose transport via proton symport
   L-arabinose [extracellular space] + proton [extracellular space] ⇌ L-arabinose [cytosol] + proton [cytosol]
   Genes: U9M_RS04285

22. L arginine transport in via proton symport
   L-arginine [extracellular space] + proton [extracellular space] → L-arginine [cytosol] + proton [cytosol]

23. Y+Lat2 Utilized Transport
   L-arginine [extracellular space] + Ornithine [cytosol] ⇌ L-arginine [cytosol] + Ornithine [extracellular space]
   Genes: 1158545.3.1345.peg or 1158545.3.2332.peg or 1158545.3.2453.peg

24. arsenobetaine transport in via ABC system
   Arsenobetaine [extracellular space] + ATP [cytosol] + Water [cytosol] → ADP [cytosol] + Arsenobetaine [cytosol] + proton [cytosol] + hydrogenphosphate [cytosol]
   Genes: U9M_RS04460 and U9M_RS04465 and U9M_RS04460

25. Biotin transport via ABC system
   ATP [cytosol] + Biotin [extracellular space] + Water [cytosol] → ADP [cytosol] + Biotin [cytosol] + proton [cytosol] + hydrogenphosphate [cytosol]
   Genes: 1158545.3.176_16.peg

26. Calcium transport via proton antiport, irreversible
   calcium(2+) [extracellular space] + proton [cytosol] → calcium(2+) [cytosol] + proton [extracellular space]

27. cadmium transport out via ABC system, EC 3.6.3.3, 3.6.3.46
   ATP [cytosol] + Cadmium [cytosol] + Water [cytosol] → ADP [cytosol] + Cadmium [extracellular space] + proton [cytosol] + hydrogenphosphate [cytosol]
   Genes: U9M_RS12835 or U9M_RS14455 or U9M_RS15030 or U9M_RS14505 or U9M_RS12830 or U9M_RS12860 or U9M_RS10975

28. cadmium transport out via antiport, reversible
   Cadmium [cytosol] + proton [extracellular space] + potassium [extracellular space] ⇌ Cadmium [extracellular space] + proton [cytosol] + potassium [cytosol]
   Genes: U9M_RS15270

29. potassium transport via uniport reversible (facilitated diffusion)
   potassium [extracellular space] ⇌ potassium [cytosol]

30. potassium proton antiporter irreversible
   proton [extracellular space] + potassium [cytosol] → proton [cytosol] + potassium [extracellular space]
   Genes: (U9M_RS04140 or U9M_RS13695) or U9M_RS15290

31. Zinc transport out via antiport
   proton [extracellular space] + potassium [extracellular space] + Zinc [cytosol] ⇌ proton [cytosol] + potassium [cytosol] + Zinc [extracellular space]
   Genes: U9M_RS15270

32. zinc transport via ABC system, EC 3.6.3.5
   ATP [cytosol] + Water [cytosol] + Zinc [extracellular space] → ADP [cytosol] + proton [cytosol] + hydrogenphosphate [cytosol] + Zinc [cytosol]
   Genes: U9M_RS08450 and U9M_RS08455 and U9M_RS08445

33. cellobiose transport via PEPPyr PTS
   cellobiose [extracellular space] + Phosphoenolpyruvate [cytosol] → 6-Phospho-beta-D-glucosyl-(1,4)-D-glucose [cytosol] + Pyruvate [cytosol]
   Genes: ((U9M_RS15800 or U9M_RS12115 or U9M_RS07855 or U9M_RS11885 or U9M_RS04385) and (U9M_RS07845 or U9M_RS15805)) or (U9M_RS07835 or U9M_RS15810 or U9M_RS13420)

34. L-cysteinylglycine transport via ABC system
   ATP [cytosol] + L-cysteinylglycine [extracellular space] + Water [cytosol] → ADP [cytosol] + L-cysteinylglycine [cytosol] + proton [cytosol] + hydrogenphosphate [cytosol]
   Genes: (U9M_RS05890 or U9M_RS03970) or (U9M_RS03980 or U9M_RS05900) or (U9M_RS03975 or U9M_RS05885) or (U9M_RS03995 or U9M_RS05260 or U9M_RS05905)

35. choline transport via ABC system
   ATP [cytosol] + Choline [extracellular space] + Water [cytosol] → ADP [cytosol] + Choline [cytosol] + proton [cytosol] + hydrogenphosphate [cytosol]
   Genes: U9M_RS06360 and U9M_RS06350 and U9M_RS06355 and U9M_RS06345

36. choline transport via proton symport, reversible
   Choline [extracellular space] + proton [extracellular space] ⇌ Choline [cytosol] + proton [cytosol]
   Genes: U9M_RS04130 or U9M_RS07455

37. Choline ABC transport
   ATP [cytosol] + Choline sulfate [extracellular space] + Water [cytosol] → ADP [cytosol] + Choline sulfate [cytosol] + proton [cytosol] + hydrogenphosphate [cytosol]
   Genes: U9M_RS06360 and U9M_RS06345 and U9M_RS06355 and U9M_RS06350

38. CO2 Transporter via Diffusion
   Carbon dioxide [extracellular space] ⇌ Carbon dioxide [cytosol]

39. cobalt transport in/out via permease (no H+)
   Co2+ [cytosol] ⇌ Co2+ [extracellular space]
   Genes: U9M_RS15930

40. L-carnitine transport via ABC system
   ATP [cytosol] + L-Carnitine [extracellular space] + Water [cytosol] → ADP [cytosol] + L-Carnitine [cytosol] + proton [cytosol] + hydrogenphosphate [cytosol]
   Genes: U9M_RS06345 and U9M_RS06355 and U9M_RS06350 and U9M_RS06360

41. Crotono-betaine ABC transport
   ATP [cytosol] + crotonobetaine [extracellular space] + Water [cytosol] → ADP [cytosol] + crotonobetaine [cytosol] + proton [cytosol] + hydrogenphosphate [cytosol]
   Genes: U9M_RS04465 and U9M_RS04460 and U9M_RS04460

42. D-Alanine Transport via Proton Symport
   D-alanine [extracellular space] + proton [extracellular space] ⇌ D-alanine [cytosol] + proton [cytosol]
   Genes: (U9M_RS06145 or U9M_RS06750) or ((U9M_RS06145 or U9M_RS06750) and unknown gene)

43. Gemcitabine (2,2-difluorodeoxycytidine) Purine nucleoside ABC transporter
   ATP [cytosol] + Gemcitabine [extracellular space] + Water [cytosol] → ADP [cytosol] + Gemcitabine [cytosol] + proton [cytosol] + hydrogenphosphate [cytosol]

44. 2,2-Difluorodeoxyuridine export
   2,2-Difluorodeoxyuridine [cytosol] → 2,2-Difluorodeoxyuridine [extracellular space]

45. L-Dopa/Dopamine antiport
   L-dopa [extracellular space] + Dopamine [cytosol] ⇌ L-dopa [cytosol] + Dopamine [extracellular space]
   Genes: 1158545.3.388.peg

46. L-Dopa/Dopamine antiport via Na+ and proton
   L-dopa [extracellular space] + Dopamine [cytosol] + proton [cytosol] + Sodium [extracellular space] ⇌ L-dopa [cytosol] + Dopamine [extracellular space] + proton [extracellular space] + Sodium [cytosol]
   Genes: 1158545.3.389.peg

47. Deoxyribose transport via ABC system
   ATP [cytosol] + 2-deoxy-D-ribose [extracellular space] + Water [cytosol] → ADP [cytosol] + 2-deoxy-D-ribose [cytosol] + proton [cytosol] + hydrogenphosphate [cytosol]
   Genes: U9M_RS07245 and unknown genes

48. d_Serine transport via proton symport
   proton [extracellular space] + D-serine [extracellular space] ⇌ proton [cytosol] + D-serine [cytosol]
   Genes: U9M_RS06145 or U9M_RS06750

49. D-Lactate Transport via Proton Symport
   proton [extracellular space] + D-lactate [extracellular space] ⇌ proton [cytosol] + D-lactate [cytosol]

50. ethanol reversible transport via proton symport
   Ethanol [extracellular space] + proton [extracellular space] ⇌ Ethanol [cytosol] + proton [cytosol]

51. iron (II) transport via ABC system
   ATP [cytosol] + Fe2+ [extracellular space] + Water [cytosol] → ADP [cytosol] + Fe2+ [cytosol] + proton [cytosol] + hydrogenphosphate [cytosol]
   Genes: U9M_RS04480

52. iron (III) transport via ABC system, EC 3.6.3.30
   ATP [cytosol] + Fe3+ [extracellular space] + Water [cytosol] → ADP [cytosol] + Fe3+ [cytosol] + proton [cytosol] + hydrogenphosphate [cytosol]

53. Ferrichrome transport via ABC module
   ATP [cytosol] + Ferrichrome [extracellular space] + Water [cytosol] → ADP [cytosol] + Ferrichrome [cytosol] + proton [cytosol] + hydrogenphosphate [cytosol]
   Genes: U9M_RS05950 and U9M_RS05940 and U9M_RS05955

54. formate transport in via proton symport
   Formate [extracellular space] + proton [extracellular space] ⇌ Formate [cytosol] + proton [cytosol]
   Genes: U9M_RS06055

55. D-fructose transport via PEP:Pyr PTS
   D-Fructose [extracellular space] + Phosphoenolpyruvate [cytosol] → D-Fructose 1-phosphate [cytosol] + Pyruvate [cytosol]
   Genes: unknown gene and U9M_RS09265 and (U9M_RS09265 or U9M_RS16235) and U9M_RS15175 and U9M_RS09265

56. Transport of D-Fructose via Uniport
   D-Fructose [extracellular space] ⇌ D-Fructose [cytosol]

57. Galactitol transport via PEP:Pyr PTS
   galactitol [extracellular space] + Phosphoenolpyruvate [cytosol] → Galactitol 1-phosphate [cytosol] + Pyruvate [cytosol]
   Genes: unknown gene and U9M_RS11920 and U9M_RS11935 and U9M_RS11925 and U9M_RS15175

58. D-galactose transport via ABC system, EC 3.6.3.17
   ATP [cytosol] + D-Galactose [extracellular space] + Water [cytosol] → ADP [cytosol] + D-Galactose [cytosol] + proton [cytosol] + hydrogenphosphate [cytosol]

59. Galactose Transport (Uniport)
   D-Galactose [extracellular space] ⇌ D-Galactose [cytosol]

60. D-Galactose Transport via Proton Symport
   D-Galactose [extracellular space] + 2 proton [extracellular space] → D-Galactose [cytosol] + 2 proton [cytosol]
   Genes: U9M_RS04285

61. D-glucosamine transport via PEP:Pyr PTS
   D-Glucosamine [extracellular space] + Phosphoenolpyruvate [cytosol] → D-Glucosamine 6-phosphate [cytosol] + Pyruvate [cytosol]
   Genes: unknown gene and U9M_RS15175

62. gbbtn[c] ABC transport
   ATP [cytosol] + gamma-butyrobetaine [extracellular space] + Water [cytosol] → ADP [cytosol] + gamma-butyrobetaine [cytosol] + proton [cytosol] + hydrogenphosphate [cytosol]
   Genes: U9M_RS04460 and U9M_RS04460 and U9M_RS04465

63. D-glucose transport via ABC system, EC 3.6.3.17
   ATP [cytosol] + D-glucose [extracellular space] + Water [cytosol] → ADP [cytosol] + D-glucose [cytosol] + proton [cytosol] + hydrogenphosphate [cytosol]
   Genes: (U9M_RS07880 and U9M_RS07890 and U9M_RS07885) or U9M_RS03920

64. D-glucose transport via PEP:Pyr PTS
   D-glucose [extracellular space] + Phosphoenolpyruvate [cytosol] → D-Glucose 6-phosphate [cytosol] + Pyruvate [cytosol]
   Genes: unknown genes and U9M_RS15175) or (U9M_RS07090 and U9M_RS07090)

65. L-glutamine transport via ABC system, EC 3.6.3.21
   ATP [cytosol] + L-glutamine [extracellular space] + Water [cytosol] → ADP [cytosol] + L-glutamine [cytosol] + proton [cytosol] + hydrogenphosphate [cytosol]
   Genes: U9M_RS09095 and unknown gene and U9M_RS10795

66. 4-aminobutyrate/glutamate antiport
   4-Aminobutanoate [cytosol] + L-glutamate [extracellular space] ⇌ 4-Aminobutanoate [extracellular space] + L-glutamate [cytosol]
   Genes: U9M_RS09915

67. Glycyl-L-asparagine transport via ABC system
   ATP [cytosol] + Glycyl-L-asparagine [extracellular space] + Water [cytosol] → ADP [cytosol] + Glycyl-L-asparagine [cytosol] + proton [cytosol] + hydrogenphosphate [cytosol]
   Genes: (U9M_RS05890 or U9M_RS03970) or (U9M_RS05900 or U9M_RS03980) or (U9M_RS05885 or U9M_RS03975) or (U9M_RS05905 or U9M_RS05260 or U9M_RS03995)

68. Glycyl-L-aspartate transport via ABC system
   ATP [cytosol] + Glycyl-L-aspartate [extracellular space] + Water [cytosol] → ADP [cytosol] + Glycyl-L-aspartate [cytosol] + proton [cytosol] + hydrogenphosphate [cytosol]
   Genes: (U9M_RS03970 or U9M_RS05890) or (U9M_RS03980 or U9M_RS05900) or (U9M_RS05885 or U9M_RS03975) or (U9M_RS05260 or U9M_RS03995 or U9M_RS05905)

69. Glycine betaine transport via ABC system
   ATP [cytosol] + glycine betaine [extracellular space] + Water [cytosol] → ADP [cytosol] + glycine betaine [cytosol] + proton [cytosol] + hydrogenphosphate [cytosol]
   Genes: (U9M_RS04460 and U9M_RS04465 and U9M_RS04460) or U9M_RS11405 or U9M_RS11410 or U9M_RS04465

70. Gly-Cys ABC transporter
   ATP [cytosol] + Gly-Cys [extracellular space] + Water [cytosol] → ADP [cytosol] + Gly-Cys [cytosol] + proton [cytosol] + hydrogenphosphate [cytosol]
   Genes: (U9M_RS05890 or U9M_RS03970) or (U9M_RS03980 or U9M_RS05900) or (U9M_RS03975 or U9M_RS05885) or (U9M_RS03995 or U9M_RS05260 or U9M_RS05905)

71. Glycerol Transport via Channel
   Glycerol [cytosol] ⇌ Glycerol [extracellular space]
   Genes: U9M_RS06945 or U9M_RS06010

72. Glycyl-L-glutamine transport via ABC system
   ATP [cytosol] + Glycyl-L-glutamine [extracellular space] + Water [cytosol] → ADP [cytosol] + Glycyl-L-glutamine [cytosol] + proton [cytosol] + hydrogenphosphate [cytosol]
   Genes: (U9M_RS05890 or U9M_RS03970) or (U9M_RS03980 or U9M_RS05900) or (U9M_RS05885 or U9M_RS03975) or (U9M_RS05905 or U9M_RS03995 or U9M_RS05260)

73. Glycyl-L-glutamate transport via ABC system
   ATP [cytosol] + Glycyl-L-glutamate [extracellular space] + Water [cytosol] → ADP [cytosol] + Glycyl-L-glutamate [cytosol] + proton [cytosol] + hydrogenphosphate [cytosol]
   Genes: (U9M_RS05890 or U9M_RS03970) or (U9M_RS03980 or U9M_RS05900) or (U9M_RS03975 or U9M_RS05885) or (U9M_RS05905 or U9M_RS05260 or U9M_RS03995)

74. Transport of Glycylleucine by the Apical Pept1 Amino Acid Transporters
   Glycylleucine [extracellular space] + proton [extracellular space] → Glycylleucine [cytosol] + proton [cytosol]
   Genes: (U9M_RS03970 or U9M_RS05890) or (U9M_RS03980 or U9M_RS05900) or (U9M_RS05885 or U9M_RS03975) or (U9M_RS05260 or U9M_RS03995 or U9M_RS05905)

75. Glycyl-L-methionine transport via ABC system
   ATP [cytosol] + Glycyl-L-methionine [extracellular space] + Water [cytosol] → ADP [cytosol] + Glycyl-L-methionine [cytosol] + proton [cytosol] + hydrogenphosphate [cytosol]
   Genes: (U9M_RS05890 or U9M_RS03970) or (U9M_RS03980 or U9M_RS05900) or (U9M_RS03975 or U9M_RS05885) or (U9M_RS03995 or U9M_RS05260 or U9M_RS05905)

76. Glycyl-L-phenylalanine transport via ABC system
   ATP [cytosol] + Glycylphenylalanine [extracellular space] + Water [cytosol] → ADP [cytosol] + Glycylphenylalanine [cytosol] + proton [cytosol] + hydrogenphosphate [cytosol]
   Genes: (U9M_RS03970 or U9M_RS05890) or (U9M_RS05900 or U9M_RS03980) or (U9M_RS03975 or U9M_RS05885) or (U9M_RS05905 or U9M_RS03995 or U9M_RS05260)

77. Glycyl-L-proline transport via ABC system
   ATP [cytosol] + Glycylproline [extracellular space] + Water [cytosol] → ADP [cytosol] + Glycylproline [cytosol] + proton [cytosol] + hydrogenphosphate [cytosol]
   Genes: (U9M_RS03970 or U9M_RS05890) or (U9M_RS05900 or U9M_RS03980) or (U9M_RS05885 or U9M_RS03975) or (U9M_RS03995 or U9M_RS05260 or U9M_RS05905)

78. Glycyl-L-tyrosine transport via ABC system
   ATP [cytosol] + Glycyl-L-tyrosine [extracellular space] + Water [cytosol] → ADP [cytosol] + Glycyl-L-tyrosine [cytosol] + proton [cytosol] + hydrogenphosphate [cytosol]
   Genes: (U9M_RS03970 or U9M_RS05890) or (U9M_RS05900 or U9M_RS03980) or (U9M_RS03975 or U9M_RS05885) or (U9M_RS05905 or U9M_RS05260 or U9M_RS03995)

79. Glycine Reversible Transport via Proton Symport
   Glycine [extracellular space] + proton [extracellular space] ⇌ Glycine [cytosol] + proton [cytosol]
   Genes: 1158545.3.197_7.peg or 1158545.3.2342_7.peg or 1158545.3.324_7.peg

80. H2O Transport via Diffusion
   Water [extracellular space] ⇌ Water [cytosol]

81. Heme transport via ABC system, EC 3.6.3.41
   ATP [cytosol] + Water [cytosol] + Protoheme [extracellular space] → ADP [cytosol] + proton [cytosol] + Protoheme [cytosol] + hydrogenphosphate [cytosol]

82. Mercury (Hg+2) ABC transporter
   ATP [cytosol] + Water [cytosol] + Hg2+ [cytosol] → ADP [cytosol] + proton [cytosol] + Hg2+ [extracellular space] + hydrogenphosphate [cytosol]
   Genes: U9M_RS12835 or U9M_RS14455 or U9M_RS15030 or U9M_RS14505 or U9M_RS12830 or U9M_RS12860 or U9M_RS10975

83. Transport of L-Histidine by Y+ Transporter
   L-histidine [cytosol] ⇌ L-histidine [extracellular space]
   Genes: 1158545.3.2509_16.peg

84. Hydroxymethylpyrimidine transport via ABC
   4-Amino-5-hydroxymethyl-2-methylpyrimidine [extracellular space] + ATP [cytosol] + Water [cytosol] → 4-Amino-5-hydroxymethyl-2-methylpyrimidine [cytosol] + ADP [cytosol] + proton [cytosol] + hydrogenphosphate [cytosol]
   Genes: 1158545.3.1031.peg

85. Hypoxanthine Transport
   Hypoxanthine [extracellular space] ⇌ Hypoxanthine [cytosol]
   Genes: U9M_RS14995 or U9M_RS06880

86. L-isoleucine reversible transport via proton symport
   proton [extracellular space] + L-isoleucine [extracellular space] ⇌ proton [cytosol] + L-isoleucine [cytosol]
   Genes: U9M_RS13175 or U9M_RS06135

87. Transport of L-Isoleucine  via Sodium Symport
   L-isoleucine [extracellular space] + Sodium [extracellular space] → L-isoleucine [cytosol] + Sodium [cytosol]
   Genes: 1158545.3.195_27.peg

88. Lactulose transport via proton symport
   proton [extracellular space] + Lactulose [extracellular space] ⇌ proton [cytosol] + Lactulose [cytosol]

89. Lactose transport via PEP:Pyr PTS, EC 2.8.3.1
   Lactose [extracellular space] + Phosphoenolpyruvate [cytosol] → Lactose 6-phosphate [cytosol] + Pyruvate [cytosol]
   Genes: U9M_RS05570 or U9M_RS05565 or U9M_RS05570

90. lactose transport via ABC system (import)
   ATP [cytosol] + Water [cytosol] + Lactose [extracellular space] → ADP [cytosol] + proton [cytosol] + Lactose [cytosol] + hydrogenphosphate [cytosol]
   Genes: unknown gene and U9M_RS17230 and unknown gene

91. L-leucine reversible transport via proton symport
   proton [extracellular space] + L-leucine [extracellular space] ⇌ proton [cytosol] + L-leucine [cytosol]
   Genes: U9M_RS06135 or U9M_RS13175

92. Transport of L-Leucine via Sodium Symport
   L-leucine [extracellular space] + Sodium [extracellular space] → L-leucine [cytosol] + Sodium [cytosol]
   Genes: 1158545.3.195_27.peg

93. L-lysine reversible transport via proton symport
   proton [extracellular space] + L-lysine [extracellular space] ⇌ proton [cytosol] + L-lysine [cytosol]
   Genes: 1158545.3.198_25.peg or 1158545.3.199_23_24.peg or 1158545.3.199_23_24.peg

94. L-Lactate Reversible Transport via Proton Symport
   proton [extracellular space] + L-lactate [extracellular space] ⇌ proton [cytosol] + L-lactate [cytosol]

95. maltohexaose transport via ABC system
   ATP [cytosol] + Water [cytosol] + Maltohexaose [extracellular space] → ADP [cytosol] + proton [cytosol] + Maltohexaose [cytosol] + hydrogenphosphate [cytosol]
   Genes: (U9M_RS17945 or U9M_RS17940 or U9M_RS10065) or (U9M_RS04310 or U9M_RS10070) or U9M_RS10060

96. Maltotriose transport via ABC system, EC 3.6.3
   ATP [cytosol] + Water [cytosol] + maltotriose [extracellular space] → ADP [cytosol] + proton [cytosol] + maltotriose [cytosol] + hydrogenphosphate [cytosol]
   Genes: U9M_RS10060 and (U9M_RS17945 or U9M_RS10065 or U9M_RS17940) and unknown gene and (U9M_RS10070 or U9M_RS04310)

97. maltose transport via ABC system, EC 3.6.3.19
   ATP [cytosol] + Water [cytosol] + Maltose [extracellular space] → ADP [cytosol] + proton [cytosol] + Maltose [cytosol] + hydrogenphosphate [cytosol]
   Genes: (U9M_RS07885 and U9M_RS07890 and U9M_RS07880) or U9M_RS03920 or (U9M_RS17230 and unknown genes or (U9M_RS10060 and (U9M_RS17945 or U9M_RS17940 or U9M_RS10065) and (U9M_RS10070 or U9M_RS04310))

98. maltose transport via PEP:Pyr PTS
   Maltose [extracellular space] + Phosphoenolpyruvate [cytosol] → Maltose 6-phosphate [cytosol] + Pyruvate [cytosol]
   Genes: unknown gene and U9M_RS07090 and U9M_RS07090 and U9M_RS15175

99. mannotriose transport via ABC transporter
   ATP [cytosol] + Water [cytosol] + mannotriose (beta-1,4) [extracellular space] → ADP [cytosol] + proton [cytosol] + mannotriose (beta-1,4) [cytosol] + hydrogenphosphate [cytosol]

100. mannose transport via ABC transporter
   ATP [cytosol] + Water [cytosol] + D-Mannose [extracellular space] → ADP [cytosol] + proton [cytosol] + D-Mannose [cytosol] + hydrogenphosphate [cytosol]

101. D-mannose transport via PEP:Pyr PTS
   D-Mannose [extracellular space] + Phosphoenolpyruvate [cytosol] → D-Mannose 6-phosphate [cytosol] + Pyruvate [cytosol]
   Genes: (U9M_RS08130 or U9M_RS03870 or U9M_RS08095 or U9M_RS16000 or U9M_RS16325 or U9M_RS12470) or ((U9M_RS16335 or U9M_RS16015 or U9M_RS03880 or U9M_RS08120 or U9M_RS16010 or U9M_RS12465) and U9M_RS15175 and (U9M_RS08125 or U9M_RS03875 or U9M_RS16005 or U9M_RS16330) and (U9M_RS08100 or U9M_RS03885 or U9M_RS16010 or U9M_RS08115) and unknown gene)

102. L-methionyl-L-alanine transport via ABC system
   ATP [cytosol] + Water [cytosol] + L-methionyl-L-alanine [extracellular space] → ADP [cytosol] + proton [cytosol] + L-methionyl-L-alanine [cytosol] + hydrogenphosphate [cytosol]
   Genes: (U9M_RS05890 or U9M_RS03970) or (U9M_RS03980 or U9M_RS05900) or (U9M_RS05885 or U9M_RS03975) or (U9M_RS05905 or U9M_RS03995 or U9M_RS05260)

103. D-methionine transport via ABC system
   ATP [cytosol] + Water [cytosol] + D-Methionine [extracellular space] → ADP [cytosol] + proton [cytosol] + D-Methionine [cytosol] + hydrogenphosphate [cytosol]
   Genes: unknown gene and (U9M_RS17020 or U9M_RS16615) and (U9M_RS16610 or U9M_RS17015)

104. L-methionine S-oxide transport via ABC system
   ATP [cytosol] + Water [cytosol] + L-Methionine Sulfoxide [extracellular space] → ADP [cytosol] + proton [cytosol] + L-Methionine Sulfoxide [cytosol] + hydrogenphosphate [cytosol]
   Genes: unknown gene and (U9M_RS17015 or U9M_RS16610) and (U9M_RS16615 or U9M_RS17020)

105. L-methionine R-oxide transport via ABC system
   ATP [cytosol] + Water [cytosol] + L-methionine-R-sulfoxide [extracellular space] → ADP [cytosol] + proton [cytosol] + L-methionine-R-sulfoxide [cytosol] + hydrogenphosphate [cytosol]
   Genes: (U9M_RS17015 or U9M_RS16610) and (U9M_RS17020 or U9M_RS16615) and unknown gene

106. L-methionine transport via ABC system
   ATP [cytosol] + Water [cytosol] + L-methionine [extracellular space] → ADP [cytosol] + proton [cytosol] + L-methionine [cytosol] + hydrogenphosphate [cytosol]
   Genes: 1158545.3.2348_25.peg or 1158545.3.2349_24.peg or 1158545.3.2350_23.peg or 1158545.3.2436_25.peg or 1158545.3.2437_24.peg or 1158545.3.2438_23.peg or 1158545.3.463_23.peg

107. Menaquinone Secretion/ Uptake (Menaquinone 8)
   Menaquinone 8 [cytosol] ⇌ Menaquinone 8 [extracellular space]

108. mannitol transport via PEP:Pyr PTS
   D-Mannitol [extracellular space] + Phosphoenolpyruvate [cytosol] → D-Mannitol 1-phosphate [cytosol] + Pyruvate [cytosol]
   Genes: unknown gene and (U9M_RS06815 or U9M_RS04180 or U9M_RS04160) and (U9M_RS04165 or U9M_RS04190) and U9M_RS15175 and (U9M_RS04190 or U9M_RS04165)

109. manganese transport via ABC system, EC 3.6.3.35
   ATP [cytosol] + Water [cytosol] + Mn2+ [extracellular space] → ADP [cytosol] + proton [cytosol] + Mn2+ [cytosol] + hydrogenphosphate [cytosol]
   Genes: U9M_RS17360 and U9M_RS17355 and U9M_RS17365 and unknown gene

110. manganese transport in via proton symport
   proton [extracellular space] + Mn2+ [extracellular space] → proton [cytosol] + Mn2+ [cytosol]
   Genes: U9M_RS13260

111. Menaquinone 7 secretion
   Menaquinone 7 [cytosol] → Menaquinone 7 [extracellular space]

112. Nicotinic acid transport in via ABC transporter
   ATP [cytosol] + Water [cytosol] + Nicotinate [extracellular space] → ADP [cytosol] + proton [cytosol] + Nicotinate [cytosol] + hydrogenphosphate [cytosol]
   Genes: 1158545.3.2587.peg

113. Sodium Proton Antiporter (H:Na Is 1:1)
   proton [extracellular space] + Sodium [cytosol] ⇌ proton [cytosol] + Sodium [extracellular space]
   Genes: (U9M_RS11610 or U9M_RS09980) or (unknown gene and (U9M_RS11610 or U9M_RS09980))

114. Transport of Ammonium ion, EC 3.2.1.18
   Ammonium [extracellular space] ⇌ Ammonium [cytosol]

115. O2 transport in via diffusion
   O2 [extracellular space] → O2 [cytosol]

116. Lead (Pb+2) ABC transporter
   ATP [cytosol] + Water [cytosol] + Lead [cytosol] → ADP [cytosol] + proton [cytosol] + Lead [extracellular space] + hydrogenphosphate [cytosol]
   Genes: U9M_RS15030 or U9M_RS14455 or U9M_RS12835 or U9M_RS10975 or U9M_RS12860 or U9M_RS14505 or U9M_RS12830

117. phosphate transport via ABC system, EC 3.6.3.27
   ATP [cytosol] + Water [cytosol] + hydrogenphosphate [extracellular space] → ADP [cytosol] + proton [cytosol] + 2 hydrogenphosphate [cytosol]
   Genes: (U9M_RS13370 or U9M_RS12725) and U9M_RS13360 and U9M_RS13365 and (U9M_RS13350 or U9M_RS13355)

118. Pantothenate transport via ECF transporter
   ATP [cytosol] + Water [cytosol] + (R)-Pantothenate [extracellular space] → ADP [cytosol] + proton [cytosol] + hydrogenphosphate [cytosol] + (R)-Pantothenate [cytosol]
   Genes: 1158545.3.1098.peg or 1158545.3.2301.peg

119. L-proline transport via ABC system
   ATP [cytosol] + Water [cytosol] + L-proline [extracellular space] → ADP [cytosol] + proton [cytosol] + hydrogenphosphate [cytosol] + L-proline [cytosol]
   Genes: U9M_RS11405 or U9M_RS11410

120. Putrescine-ABC transport, EC 3.6.3.31
   ATP [cytosol] + Water [cytosol] + Putrescine [extracellular space] → ADP [cytosol] + proton [cytosol] + hydrogenphosphate [cytosol] + Putrescine [cytosol]
   Genes: unknown genes and U9M_RS16365 and unknown gene and U9M_RS16350 and U9M_RS16355 and U9M_RS16360

121. Ubiquinone-8 uptake via ABC transporter
   ATP [cytosol] + Water [cytosol] + Ubiquinone-8 [extracellular space] → ADP [cytosol] + proton [cytosol] + hydrogenphosphate [cytosol] + Ubiquinone-8 [cytosol]

122. riboflavin transport in via proton symport reversible
   proton [extracellular space] + Riboflavin [extracellular space] ⇌ proton [cytosol] + Riboflavin [cytosol]
   Genes: U9M_RS11715

123. Riboflavin Transport (ATP Dependent)
   ATP [cytosol] + Water [cytosol] + Riboflavin [extracellular space] → ADP [cytosol] + proton [cytosol] + hydrogenphosphate [cytosol] + Riboflavin [cytosol]
   Genes: 1158545.3.1347.peg

124. salicin transport via PEP:Pyr PTS
   Phosphoenolpyruvate [cytosol] + Salicin [extracellular space] → Pyruvate [cytosol] + Salicin 6-phosphate [cytosol]
   Genes: (U9M_RS16945 or U9M_RS13235 or U9M_RS06900) and unknown gene and U9M_RS15175 and (U9M_RS13235 or U9M_RS06900 or U9M_RS16945) and (U9M_RS06900 or U9M_RS13235 or U9M_RS16945)

125. D sorbitol transport via PEPPyr PTS
   Phosphoenolpyruvate [cytosol] + D-glucitol [extracellular space] → Pyruvate [cytosol] + D-Sorbitol 6-phosphate [cytosol]
   Genes: unknown gene and (U9M_RS04240 or U9M_RS09650) and U9M_RS09635 and U9M_RS15175 and U9M_RS09640

126. L-serine reversible transport via proton symport
   proton [extracellular space] + L-serine [extracellular space] ⇌ proton [cytosol] + L-serine [cytosol]
   Genes: U9M_RS06750 or U9M_RS06145

127. Siroheme transport via ABC system
   ATP [cytosol] + Water [cytosol] + Siroheme [extracellular space] → ADP [cytosol] + proton [cytosol] + hydrogenphosphate [cytosol] + Siroheme [cytosol]

128. sulfate transport in via proton symport
   proton [extracellular space] + sulfate [extracellular space] ⇌ proton [cytosol] + sulfate [cytosol]
   Genes: U9M_RS16045

129. spermidine transport via ABC system, EC 3.6.3.31
   ATP [cytosol] + Water [cytosol] + Spermidine [extracellular space] → ADP [cytosol] + proton [cytosol] + hydrogenphosphate [cytosol] + Spermidine [cytosol]
   Genes: unknown genes and U9M_RS16365 and U9M_RS16360 and U9M_RS16350 and unknown gene and U9M_RS16355

130. succinate transport via proton symport
   proton [extracellular space] + Succinate [extracellular space] ⇌ proton [cytosol] + Succinate [cytosol]

131. sucrose transport via PEP:Pyr PTS, EC 2.7.1.69
   Phosphoenolpyruvate [cytosol] + Sucrose [extracellular space] → Pyruvate [cytosol] + Sucrose 6-phosphate [cytosol]
   Genes: unknown gene and (U9M_RS16550 or U9M_RS12495) and U9M_RS15175 and (U9M_RS12495 or U9M_RS16550)

132. thiamine transport via ABC system
   ATP [cytosol] + Water [cytosol] + Thiamin [extracellular space] → ADP [cytosol] + proton [cytosol] + hydrogenphosphate [cytosol] + Thiamin [cytosol]
   Genes: 1158545.3.1279_25.peg or 1158545.3.1280_23.peg or 1158545.3.1281_24.peg

133. L-threonine reversible transport via proton symport
   proton [extracellular space] + L-threonine [extracellular space] ⇌ proton [cytosol] + L-threonine [cytosol]

134. trehalose transport via PEP:Pyr PTS, EC 2.7.1.69
   Phosphoenolpyruvate [cytosol] + Trehalose [extracellular space] → Pyruvate [cytosol] + alpha,alpha-Trehalose 6-phosphate [cytosol]
   Genes: unknown gene and U9M_RS06095 and U9M_RS15175 and U9M_RS06095

135. L-tryptophan reversible transport via proton symport
   proton [extracellular space] + L-tryptophan [extracellular space] ⇌ proton [cytosol] + L-tryptophan [cytosol]

136. Tyramine transport in via proton symport reversible
   proton [extracellular space] + Tyramine [extracellular space] ⇌ proton [cytosol] + Tyramine [cytosol]

137. L-tyrosine reversible transport via proton symport
   proton [extracellular space] + L-tyrosine [extracellular space] ⇌ proton [cytosol] + L-tyrosine [cytosol]
   Genes: 1158545.3.388.peg

138. uracil transport in via proton symport
   proton [extracellular space] + uracil [extracellular space] → proton [cytosol] + uracil [cytosol]
   Genes: U9M_RS10475

139. L-valine reversible transport via proton symport
   proton [extracellular space] + L-valine [extracellular space] ⇌ proton [cytosol] + L-valine [cytosol]
   Genes: U9M_RS06135 or U9M_RS13175

140. L-Valine Transport in via Sodium Symport
   Sodium [extracellular space] + L-valine [extracellular space] → Sodium [cytosol] + L-valine [cytosol]
   Genes: 1158545.3.195_27.peg

141. xanthine transport in via proton symport
   proton [extracellular space] + Xanthine [extracellular space] → proton [cytosol] + Xanthine [cytosol]
   Genes: 1158545.3.1246.peg

142. D-Xylose Reversible Transport
   aldehydo-D-xylose [extracellular space] ⇌ aldehydo-D-xylose [cytosol]
   Genes: U9M_RS04285

143. Major Facilitator(MFS) TCDB:2.A.1.14.6
   Chloride [extracellular space] ⇌ Chloride [cytosol]
   Genes: U9M_RS12935

144. 7-Aminoclonazepam transport, reversible, hypothetical reaction
   7-Aminoclonazepam [extracellular space] ⇌ 7-Aminoclonazepam [cytosol]

145. 7-Amino Nitrozepam transport, reversible, hypothetical reaction
   7-Amino Nitrozepam [extracellular space] ⇌ 7-Amino Nitrozepam [cytosol]

146. Chloramphenicol transport, reversible, hypothetical reaction
   Chloramphenicol [extracellular space] ⇌ Chloramphenicol [cytosol]

147. Clonazepam transport, reversible, hypothetical reaction
   Clonazepam [extracellular space] ⇌ Clonazepam [cytosol]

148. Transport of 1,4-Dihydroxy-2-naphthoate, hypothetical reaction
   1,4-Dihydroxy-2-naphthoate [extracellular space] ⇌ 1,4-Dihydroxy-2-naphthoate [cytosol]

149. Nitrosochloramphenicol transport, reversible, hypothetical reaction
   Nitrosochloramphenicol [extracellular space] ⇌ Nitrosochloramphenicol [cytosol]

150. Nitrazepam transport, reversible, hypothetical reaction
   Nitrazepam, Benzalin, Neozepam [extracellular space] ⇌ Nitrazepam, Benzalin, Neozepam [cytosol]

151. Copper transport via ABC system, EC 3.6.3.4
   ATP [cytosol] + Cu2+ [extracellular space] + Water [cytosol] → ADP [cytosol] + Cu2+ [cytosol] + proton [cytosol] + hydrogenphosphate [cytosol]
   Genes: U9M_RS15030 or U9M_RS12835 or U9M_RS14455 or U9M_RS10975 or U9M_RS14505 or U9M_RS12860 or U9M_RS12830

152. Copper export via ATPase, EC 3.6.3, 3.6.3.4
   ATP [cytosol] + Cu2+ [cytosol] + Water [cytosol] → ADP [cytosol] + Cu2+ [extracellular space] + proton [cytosol] + hydrogenphosphate [cytosol]
   Genes: U9M_RS14455 or U9M_RS12835 or U9M_RS15030 or U9M_RS14505 or U9M_RS12830 or U9M_RS12860 or U9M_RS10975

153. Folate Transport by ABCa11
   ATP [cytosol] + Folate [cytosol] + Water [cytosol] → ADP [cytosol] + Folate [extracellular space] + proton [cytosol] + hydrogenphosphate [cytosol]
   Genes: 1158545.3.131_27.peg or 1158545.3.1314_25.peg or 1158545.3.132_27.peg or 1158545.3.133_26.peg or 1158545.3.2584_25.peg

154. Folate Transport via Proton Symport
   Folate [extracellular space] + proton [extracellular space] ⇌ Folate [cytosol] + proton [cytosol]

155. magnesium transport via ABC system, EC 3.6.3.2
   ATP [cytosol] + Water [cytosol] + magnesium [extracellular space] → ADP [cytosol] + proton [cytosol] + magnesium [cytosol] + hydrogenphosphate [cytosol]

156. magnesium transport in/out via permease (no H+)
   magnesium [cytosol] ⇌ magnesium [extracellular space]
   Genes: U9M_RS15930

157. D-ribose transport out via ABC system
   ATP [cytosol] + Water [cytosol] + D-ribose [cytosol] → ADP [cytosol] + proton [cytosol] + hydrogenphosphate [cytosol] + D-ribose [extracellular space]
   Genes: unknown genes and U9M_RS07245 and unknown gene

158. D-ribose transport via ABC system, EC 3.6.3.17
   ATP [cytosol] + Water [cytosol] + D-ribose [extracellular space] → ADP [cytosol] + proton [cytosol] + hydrogenphosphate [cytosol] + D-ribose [cytosol]
   Genes: unknown gene and U9M_RS07245 and unknown genes